Nitrogen cycle - Neisseria animalis
KEGG pathway naq01310
Organism: Neisseria animalis (Prokaryotes > Bacteria > Betaproteobacteria > Neisseria)
The steps and any description are KEGG's general ones. This genome's genes are matched to them by orthology.
Class: Pathway map

This map is essentially the same as map00910 Nitrogen metabolism, but an emphasis here is how chemical compounds are transformed as a biogeochemical cycle and how different microorganisms are involved in specific transformation processes represented by KEGG module M numbers. They include: nitrogen fixation of converting atmospheric nitrogen to ammonia by diazotrophs, such as Rhizobium and Klebsiella, nitrification or oxidation of ammonia to nitrite and nitrate by denitrifying bacteria, such as Nitrosospira, denitrification or reduction of nitrate ultimately to molecular nitrogen by denitrifying bacteria, such as Pseudomonas, dissimilatory nitrate reduction from nitrate to ammonia by many bacteria including Enterobacteria, and annamox or anaerobic ammonium oxidation for conversion of nitrite and ammonium ion directly to molecular nitrogen by certain Planctomycetota. In the nitrogen cycle, eukaryotes are involved only in the energy-consuming assimilatory nitrate reduction. More details of organism groups responsible for each transformation step can be viewed from Taxonomy mapping.

## Denitrification, nitrate => nitrogen (module M00529, partly present)
1) Nitrate => Nitrite. Reaction R00798. No gene is listed for this step.
2) Nitrite => Nitric oxide. Nitric oxide + H2O + Ferricytochrome c <=> Nitrite + Ferrocytochrome c + H+ (R00783, EC 1.7.2.1). Catalysed by nitrite reductase (NO-forming): nirK (D0T90_01880). Alternatively: Nitric oxide + H2O + Oxidized azurin <=> Nitrite + Reduced azurin + H+ (R00785, EC 1.7.2.1). Catalysed by nitrite reductase (NO-forming): nirK.
3) Nitric oxide => Nitrous oxide. 2 Nitric oxide + 2 Ferrocytochrome c + 2 H+ <=> Nitrous oxide + 2 Ferricytochrome c + H2O (R00294, EC 1.7.2.5). Catalysed by nitric oxide reductase subunit B: D0T90_01885.
4) Nitrous oxide => Nitrogen. Nitrogen + 2 Ferricytochrome c + H2O <=> Nitrous oxide + 2 Ferrocytochrome c + 2 H+ (R02804, EC 1.7.2.4). Catalysed by nitrous-oxide reductase: nosZ (D0T90_01750).
